One subsystem of NP_bin_15_pep (JianfengLiu1/Biohydrogen_GEMs_iMeta), a genome-scale metabolic model of an organism or community that the file does not name: 3 reactions and 3 genes.
The model file names no subsystems; reactions are grouped by the subsystem or pathway that their identifiers have in BiGG, VMH, KEGG or MetaCyc, so a group may be only a fragment of its pathway.

1. Arabinose reductase, EC 1.1.1.2, 1.1.1.21
   L-Arabinose + H+ + NADPH <-> L Arabinitol + NADP+  (cytosol)
   Genes: NP_bin_15_GM000018
   MetaNetX MNXR95911

2. Beta glucosidase  cellobiose, EC 3.2.1.21, 3.2.1.74
   Cellobiose + H2O -> 2 D-Glucose  (extracellular space)
   Genes: NP_bin_15_GM001695
   KEGG R00306, R06104; MetaNetX MNXR96241

3. Alpha N arabinofuranosidase
   Alpha L Arabinan + 3 H2O -> 3 L-Arabinose  (extracellular space)
   Genes: NP_bin_15_GM000969
   MetaNetX MNXR100955

Subsystem: Carbohydrates and related molecules